RNA polymerase - Synechocystis sp. PCC 6803 PCC-N
KEGG pathway sys03020
Organism: Synechocystis sp. PCC 6803 PCC-N (Prokaryotes > Bacteria > Cyanobacteriota > Synechocystis)
Derived from the reference map by orthology, which does not show that the pathway is active here.
Class: Genetic Information Processing > Transcription

Genes:
rpoB (SYNPCCN_0790): DNA-directed RNA polymerase subunit beta [K03043; EC 2.7.7.6]
rpoC1 (SYNPCCN_1690): RNA polymerase gamma-subunit [K03046; EC 2.7.7.6]
rpoC2 (SYNPCCN_0789): DNA-directed RNA polymerase subunit beta' [K03046; EC 2.7.7.6]
rpoA (SYNPCCN_0750): DNA-directed RNA polymerase subunit alpha [K03040; EC 2.7.7.6]
ssl2982 (SYNPCCN_1871): hypothetical protein [K03060; EC 2.7.7.6]
